De Novo Triacylglycerol Biosynthesis TG(14:1(9Z)/20:0/22:5(7Z,10Z,13Z,16Z,19Z)) (SMP0073353, PW074369)

Organism: Bos taurus
Category: Metabolic
Propagated by homology from PW021612

Summary
A triglyceride (TG, triacylglycerol, TAG, or triacylglyceride) is an ester derived from glycerol and three fatty acids. Triglycerides are the main constituents of body fat in humans and other animals, as well as vegetable fat. They are also present in the blood to enable the bidirectional transference of adipose fat and blood glucose from the liver, and are a major component of human skin oils (Wikipedia). De novo biosynthesis of triglycerides is also known as the phosphatidic acid pathway, and it is mainly associated with the liver and adipose tissue. All membrane-localized enzymes are coloured dark green in the image. First, dihydroxyacetone phosphate (or glycerone phosphate) from glycolysis is used by the cytosolic enzyme glycerol-3-phosphate dehydrogenase [NAD(+)] to synthesize sn-glycerol 3-phosphate. Second, the mitochondrial outer membrane enzyme glycerol-3-phosphate acyltransferase esterifies an acyl-group to the sn-1 position of sn-glycerol 3-phosphate to form 1-acyl-sn-glycerol 3-phosphate (lysophosphatidic acid or LPA). The next three steps are localized to the endoplasmic reticulum membrane. The enzyme 1-acyl-sn-glycerol-3-phosphate acyltransferase converts LPA into phosphatidic acid (1,2-diacyl-sn-glycerol 3-phosphate) by esterifying an acyl-group to the sn-2 position of the glycerol backbone. Next, magnesium-dependent phosphatidate phosphatase catalyzes the conversion of phosphatidic acid into diacylglycerol. Last, the enzyme diacylglycerol O-acyltransferase synthesizes triacylglycerol from diacylglycerol and a fatty acyl-CoA.

Proteins
Glycerol-3-phosphate dehydrogenase [NAD(+)], cytoplasmic (GPD1, Q5EA88); Dihydroxyacetone phosphate acyltransferase (GNPAT, A4IF87); Lipin 1 (LPIN1, E1BPE8); Diacylglycerol O-acyltransferase 1 (DGAT1, Q8MK44); 1-acyl-sn-glycerol-3-phosphate acyltransferase alpha (AGPAT1, Q95JH2)

Metabolites
Clupanodonoyl-CoA; Coenzyme A; DG(14:1(9Z)/20:0/0:0); Dihydroxyacetone phosphate; Eicosanoyl-CoA; Glycerol 3-phosphate; Hydrogen Ion; LPA(14:1(9Z)/0:0); Myristoleoyl-CoA; NAD; NADH; PA(14:1(9Z)/20:0); Phosphate; TG(14:1(9Z)/20:0/22:5(7Z,10Z,13Z,16Z,19Z)); Water

Reactions
1. NADH + Dihydroxyacetone phosphate + Hydrogen Ion => NAD + Glycerol 3-phosphate; catalyst: Glycerol-3-phosphate dehydrogenase [NAD(+)], cytoplasmic (GPD1)
2. Myristoleoyl-CoA + Glycerol 3-phosphate => Coenzyme A + LPA(14:1(9Z)/0:0); catalyst: Dihydroxyacetone phosphate acyltransferase (GNPAT)
3. Transport: LPA(14:1(9Z)/0:0) [Mitochondrial Outer Membrane] => LPA(14:1(9Z)/0:0) [Endoplasmic Reticulum Membrane]
4. Eicosanoyl-CoA + LPA(14:1(9Z)/0:0) => Coenzyme A + PA(14:1(9Z)/20:0); catalyst: 1-acyl-sn-glycerol-3-phosphate acyltransferase alpha (AGPAT1)
5. PA(14:1(9Z)/20:0) + Water => DG(14:1(9Z)/20:0/0:0) + Phosphate; catalyst: Lipin 1 (LPIN1)
6. Clupanodonoyl-CoA + DG(14:1(9Z)/20:0/0:0) => Coenzyme A + TG(14:1(9Z)/20:0/22:5(7Z,10Z,13Z,16Z,19Z)); catalyst: Diacylglycerol O-acyltransferase 1 (DGAT1)

Linked pathways
Glycolysis via Dihydroxyacetone phosphate

References
PMID 8944226